Pathway: Exopolysaccharide biosynthesis - Rhodococcus sp. B7740
KEGG pathway rhb00543
Organism: Rhodococcus sp. B7740 (Prokaryotes > Bacteria > Actinomycetota > Rhodococcus)
Genes are placed on KEGG's reference pathway by orthology. The organism may not use every step.
Class: Metabolism > Glycan biosynthesis and metabolism

## Genes
- NY08_3044: glycosyl transferase, group 1 family protein [K03208]
- NY08_3041: acetyltransferase [K03818; EC 2.3.1.-]
- NY08_3076: Colanic acid biosynthesis acetyltransferase WcaF [K03818; EC 2.3.1.-]
- NY08_254: Undecaprenyl-phosphate N-acetylglucosaminyl 1-phosphate transferase [K02851; EC 2.7.8.33, 2.7.8.35]
- NY08_3077: hypothetical protein [K20999]
- NY08_3042: Serine acetyltransferase [K00640; EC 2.3.1.30]
